Exopolysaccharide biosynthesis - Asticcacaulis sp. DW145
KEGG pathway astd00543
Organism: Asticcacaulis sp. DW145 (Prokaryotes > Bacteria > Alphaproteobacteria > Asticcacaulis)
The steps and any description are KEGG's general ones. This genome's genes are matched to them by orthology.
Only part of this genome's gene assignments is listed here.
Class: Metabolism > Glycan biosynthesis and metabolism

Extracellular polysaccharides or exopolysaccharides (EPS) are diverse macromolecules synthesized by microorganisms and secreted into the surrounding environment. Major parts of biofilms for bacterial communities are formed by exopolysaccharides, such as colonic acid, alginate, Psl polysaccharide, poly-N-acetyl-glucosamine and vibrio polysaccharide. Other examples of EPSs include amylovoran and stewartan in plant-pathogenic bacteria, as well as industrially used xanthan.

## Genes
* cysE (ATDW_16670): serine O-acetyltransferase [K00640; EC 2.3.1.30]
* ATDW_20610: succinoglycan biosynthesis protein ExoL [K16558; EC 2.-.-.-]
* ATDW_20820: succinoglycan biosynthesis protein ExoW [K16562; EC 2.4.-.-]
* ATDW_20650: succinoglycan biosynthesis protein ExoU [K16564; EC 2.4.-.-]
* ATDW_20520: exopolysaccharide production protein ExoY [K16566]
